# Biosynthesis of cofactors - Bathycoccus prasinos (part 2 of 2)
KEGG pathway bpg01240
Organism: Bathycoccus prasinos (Eukaryotes > Plants > Green algae > Mamiellophyceae)
Genes are placed on KEGG's reference pathway by orthology. The organism may not use every step.

Heme biosynthesis, bacteria, glutamyl-tRNA => coproporphyrin III => heme (module M00926, partly present)
8. Coproporphyrin III => Fe-coproporphyrin III. Fe-coproporphyrin III + 2 H+ <=> Coproporphyrin III + Fe2+ (R11329, EC 4.99.1.9). Catalysed by protoporphyrin/coproporphyrin ferrochelatase: Bathy13g01310.
9. Fe-coproporphyrin III => Heme. Reaction R11522. No gene is listed for this step.

Tetrahydrofolate biosynthesis, GTP => THF (module M00126, partly present)
1. GTP => Formamidopyrimidine nucleoside triphosphate. Reaction R00428. No gene is listed for this step.
2. Formamidopyrimidine nucleoside triphosphate => 2,5-Diaminopyrimidine nucleoside triphosphate. Reaction R05046. No gene is listed for this step.
3. 2,5-Diaminopyrimidine nucleoside triphosphate => 2,5-Diamino-6-(5'-triphosphoryl-3',4'-trihydroxy-2'-oxopentyl)-amino-4-oxopyrimidine. Reaction R05048. No gene is listed for this step.
4. 2,5-Diamino-6-(5'-triphosphoryl-3',4'-trihydroxy-2'-oxopentyl)-amino-4-oxopyrimidine => 7,8-Dihydroneopterin 3'-triphosphate. Reaction R04639. No gene is listed for this step.
5. 7,8-Dihydroneopterin 3'-triphosphate => Dihydroneopterin phosphate. Reaction R04638. No gene is listed for this step.
6. Dihydroneopterin phosphate => 7,8-Dihydroneopterin. Reaction R04621. No gene is listed for this step.
* Alternative to steps 5-6: 7,8-Dihydroneopterin 3'-triphosphate => 7,8-Dihydroneopterin. 7,8-Dihydroneopterin 3'-triphosphate + 3 H2O <=> 7,8-Dihydroneopterin + 3 Orthophosphate (R04620, EC 3.1.3.1). Catalysed by alkaline phosphatase D: Bathy11g02150.
7. 7,8-Dihydroneopterin => 6-(Hydroxymethyl)-7,8-dihydropterin. 7,8-Dihydroneopterin <=> Glycolaldehyde + 6-(Hydroxymethyl)-7,8-dihydropterin (R03504, EC 4.1.2.25). Catalysed by 7,8-dihydroneopterin aldolase/epimerase/oxygenase: Bathy10g01810.
8. 6-(Hydroxymethyl)-7,8-dihydropterin => 6-Hydroxymethyl-7,8-dihydropterin diphosphate. ATP + 6-(Hydroxymethyl)-7,8-dihydropterin <=> AMP + 6-Hydroxymethyl-7,8-dihydropterin diphosphate (R03503, EC 2.7.6.3). Catalysed by 2-amino-4-hydroxy-6-hydroxymethyldihydropteridine diphosphokinase / dihydropteroate synthase: Bathy05g03140.
9. From the product of step 7: 6-(Hydroxymethyl)-7,8-dihydropterin => Dihydropteroate. 6-(Hydroxymethyl)-7,8-dihydropterin + 4-Aminobenzoate <=> Dihydropteroate + H2O (R03066, EC 2.5.1.15). Catalysed by 2-amino-4-hydroxy-6-hydroxymethyldihydropteridine diphosphokinase / dihydropteroate synthase: Bathy05g03140.
10. From the product of step 8: 6-Hydroxymethyl-7,8-dihydropterin diphosphate => Dihydropteroate. 6-Hydroxymethyl-7,8-dihydropterin diphosphate + 4-Aminobenzoate <=> Diphosphate + Dihydropteroate (R03067, EC 2.5.1.15). Catalysed by 2-amino-4-hydroxy-6-hydroxymethyldihydropteridine diphosphokinase / dihydropteroate synthase: Bathy05g03140.
11. Dihydropteroate => Dihydrofolate. ATP + Dihydropteroate + L-Glutamate <=> ADP + Orthophosphate + Dihydrofolate (R02237, EC 6.3.2.12, 6.3.2.17). Catalysed by folylpolyglutamate synthase: Bathy10g02810; dihydrofolate synthase: Bathy17g01980.
12. Dihydrofolate <=> Tetrahydrofolate. Tetrahydrofolate + NAD+ <=> Dihydrofolate + NADH + H+ (R00936, EC 1.5.1.3). Catalysed by dihydrofolate reductase / thymidylate synthase: Bathy03g03500. Alternatively: Tetrahydrofolate + NADP+ <=> Dihydrofolate + NADPH + H+ (R00939, EC 1.5.1.3). Catalysed by dihydrofolate reductase / thymidylate synthase: Bathy03g03500.

Siroheme biosynthesis, glutamyl-tRNA => siroheme (module M00846, partly present)
1. L-Glutamyl-tRNA(Glu) => (S)-4-Amino-5-oxopentanoate. Reaction R04109 (Bathy13g02850), as in step 2 of module M00121.
2. (S)-4-Amino-5-oxopentanoate => 5-Aminolevulinate. Reaction R02272 (Bathy15g00080), as in step 3 of module M00121.
3. 5-Aminolevulinate => Porphobilinogen. Reaction R00036 (Bathy01g02350), as in step 4 of module M00121.
4. Porphobilinogen => Hydroxymethylbilane. Reaction R00084 (Bathy14g01900), as in step 5 of module M00121.
5. Hydroxymethylbilane => Uroporphyrinogen III. Reaction R03165 (Bathy07g03780), as in step 6 of module M00121.
6. Uroporphyrinogen III => Precorrin 2. 2 S-Adenosyl-L-methionine + Uroporphyrinogen III <=> 2 S-Adenosyl-L-homocysteine + Precorrin 2 (R03194, EC 2.1.1.107). Catalysed by uroporphyrin-III C-methyltransferase: Bathy04g04900.
7. Precorrin 2 => Sirohydrochlorin. Reaction R03947. No gene is listed for this step.
8. Sirohydrochlorin => Siroheme. Siroheme + 2 H+ <=> Fe2+ + Sirohydrochlorin (R02864, EC 4.99.1.4). Catalysed by sirohydrochlorin ferrochelatase: Bathy16g01130.

Ascorbate biosynthesis, plants, fructose-6P => ascorbate (module M00114, partly present)
1. D-Fructose 6-phosphate => D-Mannose 6-phosphate. D-Mannose 6-phosphate <=> D-Fructose 6-phosphate (R00772, EC 5.3.1.8). Catalysed by mannose-6-phosphate isomerase: Bathy02g00270.
2. D-Mannose 6-phosphate <=> D-Mannose 1-phosphate (R01818, EC 5.4.2.8). Catalysed by phosphomannomutase: Bathy01g01430.
3. D-Mannose 1-phosphate => GDP-mannose. Reaction R00885. No gene is listed for this step.
4. GDP-mannose <=> GDP-L-galactose (R00889, EC 5.1.3.18). Catalysed by GDP-D-mannose 3', 5'-epimerase: Bathy09g00960.
5. GDP-L-galactose => beta-L-Galactose 1-phosphate. GDP-L-galactose + D-Mannose 1-phosphate <=> beta-L-Galactose 1-phosphate + GDP-mannose (R07678, EC 2.7.7.69). Catalysed by GDP-L-galactose phosphorylase: Bathy16g00370.
6. beta-L-Galactose 1-phosphate => L-Galactose. beta-L-Galactose 1-phosphate + H2O <=> L-Galactose + Orthophosphate (R07674, EC 3.1.3.93). Catalysed by inositol-phosphate phosphatase / L-galactose 1-phosphate phosphatase: Bathy03g05420.
7. L-Galactose => L-Galactono-1,4-lactone. Reaction R07675. No gene is listed for this step.
8. L-Galactono-1,4-lactone => Ascorbate. L-Galactono-1,4-lactone + 2 Ferricytochrome c <=> Ascorbate + 2 Ferrocytochrome c + 2 H+ (R00640, EC 1.3.2.3). Catalysed by L-galactono-1,4-lactone dehydrogenase: Bathy06g04900.

NAD biosynthesis, aspartate => quinolinate => NAD (module M00115, partly present)
1. L-Aspartate => Iminoaspartate. L-Aspartate + Oxygen <=> Iminoaspartate + Hydrogen peroxide (R00481, EC 1.4.3.16). Catalysed by L-aspartate oxidase: AOX (Bathy04g00790).
2. Iminoaspartate => Quinolinate. Quinolinate + 2 H2O + Orthophosphate <=> Iminoaspartate + Glycerone phosphate (R04292, EC 2.5.1.72). Catalysed by quinolinate synthase: QS (Bathy06g00130).
3. Quinolinate => Nicotinate D-ribonucleotide. Nicotinate D-ribonucleotide + Diphosphate + CO2 <=> Quinolinate + 5-Phospho-alpha-D-ribose 1-diphosphate (R03348, EC 2.4.2.19). Catalysed by nicotinate-nucleotide pyrophosphorylase (carboxylating): QPRT (Bathy07g01810).
4. Nicotinate D-ribonucleotide => Deamino-NAD+. Reaction R03005. No gene is listed for this step.
5. Deamino-NAD+ => NAD+. ATP + Deamino-NAD+ + L-Glutamine + H2O <=> AMP + Diphosphate + NAD+ + L-Glutamate (R00257, EC 6.3.5.1). Catalysed by NAD+ synthase (glutamine-hydrolysing): NAD_synth (Bathy10g02640).

Adenine ribonucleotide biosynthesis, IMP => ADP,ATP (module M00049, partly present)
1. IMP => N6-(1,2-Dicarboxyethyl)-AMP. GTP + IMP + L-Aspartate <=> GDP + Orthophosphate + N6-(1,2-Dicarboxyethyl)-AMP (R01135, EC 6.3.4.4). Catalysed by adenylosuccinate synthase: Bathy05g00390.
2. N6-(1,2-Dicarboxyethyl)-AMP => AMP. Reaction R01083. No gene is listed for this step.
3. AMP => ADP. ATP + AMP <=> 2 ADP (R00127, EC 2.7.4.3). Catalysed by adenylate kinase: Bathy03g00660, Bathy04g00100, Bathy04g03910, Bathy10g02200; adenylate kinase: Bathy07g00300.
4. ADP => ATP. ATP + NDP <=> ADP + Nucleoside triphosphate (R00331, EC 2.7.4.6). Catalysed by nucleoside-diphosphate kinase: Bathy12g03760, Bathy13g00160.

Pantothenate biosynthesis, valine/L-aspartate => pantothenate (module M00119, partly present)
1. L-Valine <=> 3-Methyl-2-oxobutanoic acid. L-Valine + 2-Oxoglutarate <=> 3-Methyl-2-oxobutanoic acid + L-Glutamate (R01214, EC 2.6.1.42). Catalysed by branched-chain amino acid aminotransferase: Bathy01g05190, Bathy08g04380.
2. 3-Methyl-2-oxobutanoic acid => 2-Dehydropantoate. 5,10-Methylenetetrahydrofolate + 3-Methyl-2-oxobutanoic acid + H2O <=> Tetrahydrofolate + 2-Dehydropantoate (R01226, EC 2.1.2.11). Catalysed by 3-methyl-2-oxobutanoate hydroxymethyltransferase: Bathy14g03160.
3. 2-Dehydropantoate => (R)-Pantoate. Reaction R02472. No gene is listed for this step.
4. New starting compound: L-Aspartate => beta-Alanine. Reaction R00489. No gene is listed for this step.
5. (R)-Pantoate + beta-Alanine => Pantothenate. ATP + (R)-Pantoate + beta-Alanine <=> AMP + Diphosphate + Pantothenate (R02473, EC 6.3.2.1). Catalysed by pantoate--beta-alanine ligase: Bathy10g01860.

Plastoquinone biosynthesis, homogentisate + solanesyl-PP => plastoquinol (module M00933, partly present)
1. Homogentisate + all-trans-Nonaprenyl diphosphate => 2-Methyl-6-solanyl-1,4-benzoquinol. Homogentisate + all-trans-Nonaprenyl diphosphate <=> 2-Methyl-6-solanyl-1,4-benzoquinol + Diphosphate + CO2 (R08782, EC 2.5.1.117). Catalysed by homogentisate solanesyltransferase: Bathy05g01370.
2. 2-Methyl-6-solanyl-1,4-benzoquinol => Plastoquinol-9. S-Adenosyl-L-methionine + 2-Methyl-6-solanyl-1,4-benzoquinol <=> S-Adenosyl-L-homocysteine + Plastoquinol-9 (R10709, EC 2.1.1.295). Catalysed by MPBQ/MSBQ methyltransferase: Bathy08g00510, Bathy17g02220.

Further reactions
* 4-Hydroxybenzoate + all-trans-Polyprenyl diphosphate => 4-Hydroxy-3-polyprenylbenzoate. all-trans-Polyprenyl diphosphate + 4-Hydroxybenzoate <=> 4-Hydroxy-3-polyprenylbenzoate + Diphosphate (R05000, EC 2.5.1.39). Catalysed by 4-hydroxybenzoate polyprenyltransferase: Bathy12g01310.
* 2-Methoxy-6-all-trans-polyprenyl-1,4-benzoquinol => 5-Methoxy-2-methyl-3-(all-trans-polyprenyl)benzene-1,4-diol. S-Adenosyl-L-methionine + 2-Methoxy-6-all-trans-polyprenyl-1,4-benzoquinol <=> S-Adenosyl-L-homocysteine + 5-Methoxy-2-methyl-3-(all-trans-polyprenyl)benzene-1,4-diol (R09737, EC 2.1.1.201). Catalysed by 2-methoxy-6-polyprenyl-1,4-benzoquinol methylase: Bathy01g03670.
* Cob(II)yrinate a,c diamide => Adenosyl cobyrinate a,c diamide. 2 ATP + 2 Cob(II)yrinate a,c diamide + [Reduced NADPH---hemoprotein reductase] <=> 2 Triphosphate + 2 Adenosyl cobyrinate a,c diamide + [Oxidized NADPH---hemoprotein reductase] (R12184, EC 2.5.1.17). Catalysed by cob(I)alamin adenosyltransferase: Bathy12g03370.
* L-Kynurenine => 3-Hydroxy-L-kynurenine. L-Kynurenine + Oxygen + NADPH + H+ <=> 3-Hydroxy-L-kynurenine + NADP+ + H2O (R01960, EC 1.14.13.9). Catalysed by kynurenine 3-monooxygenase: Bathy08g02680.
* 4-Hydroxy-3-polyprenylbenzoate => 3,4-Dihydroxy-5-polyprenylbenzoate. 4-Hydroxy-3-polyprenylbenzoate + 2 Reduced [2Fe-2S] ferredoxin + Oxygen + 2 H+ <=> 3,4-Dihydroxy-5-polyprenylbenzoate + 2 Oxidized [2Fe-2S] ferredoxin + H2O (R08770, EC 1.14.15.45). Catalysed by 4-hydroxy-3-polyprenylbenzoate 5-hydroxylase / 2-methoxy-6-polyprenylphenol 4-hydroxylase: Bathy11g00810.
* 3-Methoxy-4-hydroxy-5-polyprenylbenzoate => 2-Polyprenyl-6-methoxyphenol. 3-Methoxy-4-hydroxy-5-polyprenylbenzoate <=> 2-Polyprenyl-6-methoxyphenol + CO2 (R08772, EC 4.1.1.130). Catalysed by 4-hydroxy-3-methoxy-5-polyprenylbenzoate decarboxylase: Bathy14g02740.
* UDP-glucose => UDP-glucuronate. UDP-glucose + H2O + 2 NAD+ <=> UDP-glucuronate + 2 NADH + 2 H+ (R00286, EC 1.1.1.22). Catalysed by UDPglucose 6-dehydrogenase: Bathy17g01700.
* D-Glucuronate => L-Gulonate. L-Gulonate + NADP+ <=> D-Glucuronate + NADPH + H+ (R01481, EC 1.1.1.2). Catalysed by alcohol dehydrogenase (NADP+): Bathy01g00460, Bathy01g06750, Bathy06g04860, Bathy11g02060.
* 2-Oxo-3-hydroxy-4-phosphobutanoate <=> O-Phospho-4-hydroxy-L-threonine. O-Phospho-4-hydroxy-L-threonine + 2-Oxoglutarate <=> 2-Oxo-3-hydroxy-4-phosphobutanoate + L-Glutamate (R05085, EC 2.6.1.52). Catalysed by phosphoserine aminotransferase: Bathy09g03410.
* Pyridoxine phosphate => Pyridoxal phosphate. Pyridoxine phosphate + Oxygen <=> Hydrogen peroxide + Pyridoxal phosphate (R00278, EC 1.4.3.5). Catalysed by pyridoxamine 5'-phosphate oxidase: Bathy06g00070.
* (R)-4'-Phosphopantothenoyl-L-cysteine => Pantetheine 4'-phosphate. (R)-4'-Phosphopantothenoyl-L-cysteine <=> Pantetheine 4'-phosphate + CO2 (R03269, EC 4.1.1.36). Catalysed by phosphopantothenoylcysteine decarboxylase: Bathy18g00460.
* Pantetheine 4'-phosphate => Dephospho-CoA. ATP + Pantetheine 4'-phosphate <=> Diphosphate + Dephospho-CoA (R03035, EC 2.7.7.3). Catalysed by pantetheine-phosphate adenylyltransferase: Bathy16g00800.
* L-Glutamine => Carbamoyl phosphate. 2 ATP + L-Glutamine + HCO3- + H2O <=> 2 ADP + Orthophosphate + L-Glutamate + Carbamoyl phosphate (R00575, EC 6.3.5.5). Catalysed by carbamoyl-phosphate synthase large subunit: Bathy01g05430; carbamoyl-phosphate synthase small subunit: Bathy06g00480.
* Carbamoyl phosphate => N-Carbamoyl-L-aspartate. Carbamoyl phosphate + L-Aspartate <=> Orthophosphate + N-Carbamoyl-L-aspartate (R01397, EC 2.1.3.2). Catalysed by aspartate carbamoyltransferase catalytic subunit: Bathy12g03710.
* N-Carbamoyl-L-aspartate => (S)-Dihydroorotate. (S)-Dihydroorotate + H2O <=> N-Carbamoyl-L-aspartate (R01993, EC 3.5.2.3). Catalysed by dihydroorotase: Bathy04g02550.
* (S)-Dihydroorotate => Orotate. (S)-Dihydroorotate + Quinone <=> Orotate + Hydroquinone (R01868, EC 1.3.5.2). Catalysed by dihydroorotate dehydrogenase: Bathy16g00380.
* Orotate + 5-Phospho-alpha-D-ribose 1-diphosphate => Orotidine 5'-phosphate. Orotidine 5'-phosphate + Diphosphate <=> Orotate + 5-Phospho-alpha-D-ribose 1-diphosphate (R01870, EC 2.4.2.10). Catalysed by uridine monophosphate synthetase: Bathy14g00700.
* Orotidine 5'-phosphate => UMP. Orotidine 5'-phosphate <=> UMP + CO2 (R00965, EC 4.1.1.23). Catalysed by uridine monophosphate synthetase: Bathy14g00700.
* D-4'-Phosphopantothenate => (R)-4'-Phosphopantothenoyl-L-cysteine. ATP + D-4'-Phosphopantothenate + L-Cysteine <=> AMP + Diphosphate + (R)-4'-Phosphopantothenoyl-L-cysteine (R04230, EC 6.3.2.51). Catalysed by phosphopantothenate---cysteine ligase (ATP): Bathy01g00300.
* Precursor Z => Molybdopterin. Precursor Z + 2 Thiocarboxy-[sulfur-carrier protein] <=> Molybdopterin + 2 Sulfur-carrier protein (R09395, EC 2.8.1.12). Catalysed by molybdopterin synthase catalytic subunit: Bathy06g00080.
* 3-Aminopropanal => beta-Alanine. 3-Aminopropanal + NAD+ + H2O <=> beta-Alanine + NADH + H+ (R00904, EC 1.2.1.3). Catalysed by aldehyde dehydrogenase (NAD+): Bathy01g03690, Bathy02g04820.
* 8-Amino-7-(carboxyamino)nonanoate => Dethiobiotin. 8-Amino-7-(carboxyamino)nonanoate + ATP <=> Dethiobiotin + ADP + Orthophosphate (R12934, EC 6.3.3.3). Catalysed by bifunctional dethiobiotin synthetase / spermidine---8-amino-7-oxononanoate transaminase: DTB.
* D-Ribose 5-phosphate + D-Glyceraldehyde 3-phosphate + L-Glutamine => Pyridoxal phosphate. D-Ribose 5-phosphate + D-Glyceraldehyde 3-phosphate + L-Glutamine <=> Pyridoxal phosphate + L-Glutamate + 3 H2O + Orthophosphate (R10089, EC 4.3.3.6). Catalysed by pyridoxal 5'-phosphate synthase pdxS subunit: Bathy14g00060; pyridoxal 5'-phosphate synthase pdxT subunit: Bathy12g00180.
* Chorismate => 4-Amino-4-deoxychorismate. Chorismate + L-Glutamine <=> 4-Amino-4-deoxychorismate + L-Glutamate (R01716, EC 2.6.1.85). Catalysed by para-aminobenzoate synthetase: Bathy09g01150.
* 4-Amino-4-deoxychorismate => 4-Aminobenzoate. 4-Amino-4-deoxychorismate <=> 4-Aminobenzoate + Pyruvate (R05553, EC 4.1.3.38). Catalysed by 4-amino-4-deoxychorismate lyase: Bathy07g00860.
* Heme => Heme O. Heme + H2O + trans,trans-Farnesyl diphosphate <=> Heme O + Diphosphate (R07411, EC 2.5.1.141). Catalysed by heme o synthase: Bathy08g04550.
* Heme O => Heme A. Heme O + H2O + 2 Acceptor <=> Heme A + 2 Reduced acceptor (R07412, EC 1.17.99.9). Catalysed by heme a synthase: Bathy12g01140.
* NAD+ => NADP+. ATP + NAD+ <=> ADP + NADP+ (R00104, EC 2.7.1.23). Catalysed by NAD+ kinase: NAD_kinase (Bathy02g02220), Bathy14g00680.
* Dihydrofolate <=> Folate. Dihydrofolate + NAD+ <=> Folate + NADH + H+ (R02235, EC 1.5.1.3). Catalysed by dihydrofolate reductase / thymidylate synthase: Bathy03g03500.
* Folate => Tetrahydrofolate. Tetrahydrofolate + 2 NAD+ <=> Folate + 2 NADH + 2 H+ (R00937, EC 1.5.1.3). Catalysed by dihydrofolate reductase / thymidylate synthase: Bathy03g03500.
* Tetrahydrofolate <=> THF-L-glutamate. ATP + Tetrahydrofolate + L-Glutamate <=> ADP + Orthophosphate + THF-L-glutamate (R00942, EC 6.3.2.17). Catalysed by folylpolyglutamate synthase: Bathy10g02810.
* Folate => Tetrahydrofolate. Tetrahydrofolate + 2 NADP+ <=> Folate + 2 NADPH + 2 H+ (R00940, EC 1.5.1.3). Catalysed by dihydrofolate reductase / thymidylate synthase: Bathy03g03500.
* Dihydrofolate <=> Folate. Dihydrofolate + NADP+ <=> Folate + NADPH + H+ (R02236, EC 1.5.1.3). Catalysed by dihydrofolate reductase / thymidylate synthase: Bathy03g03500.
* UDP-glucuronate <=> UDP-D-galacturonate (R01385, EC 5.1.3.6). Catalysed by UDP-glucuronate 4-epimerase: Bathy06g00370, Bathy09g01180.
* Enzyme N6-(dihydrolipoyl)lysine <=> Enzyme N6-(lipoyl)lysine. Enzyme N6-(dihydrolipoyl)lysine + NAD+ <=> Enzyme N6-(lipoyl)lysine + NADH + H+ (R07618, EC 1.8.1.4). Catalysed by dihydrolipoyl dehydrogenase: Bathy08g04450, Bathy13g00630.
* L-Methionine => S-Adenosyl-L-methionine. Orthophosphate + Diphosphate + S-Adenosyl-L-methionine <=> ATP + L-Methionine + H2O (R00177, EC 2.5.1.6). Catalysed by S-adenosylmethionine synthetase: Bathy02g02120.
* Nicotinate => Nicotinate D-ribonucleotide. Nicotinate D-ribonucleotide + Diphosphate + ADP + Orthophosphate <=> Nicotinate + 5-Phospho-alpha-D-ribose 1-diphosphate + ATP + H2O + H+ (R01724, EC 6.3.4.21). Catalysed by nicotinate phosphoribosyltransferase: Bathy08g01680.
* Cob(I)alamin => Cobamide coenzyme. ATP + Cob(I)alamin <=> Triphosphate + Cobamide coenzyme (R01492, EC 2.5.1.17). Catalysed by cob(I)alamin adenosyltransferase: Bathy12g03370.
* 3-(4-Hydroxyphenyl)pyruvate => Homogentisate. 3-(4-Hydroxyphenyl)pyruvate + Oxygen <=> Homogentisate + CO2 (R02521, EC 1.13.11.27). Catalysed by 4-hydroxyphenylpyruvate dioxygenase: Bathy09g04050.
* L-Cysteine => [Enzyme]-S-sulfanylcysteine. [Enzyme]-cysteine + L-Cysteine <=> [Enzyme]-S-sulfanylcysteine + L-Alanine (R07460, EC 2.8.1.7). Catalysed by cysteine desulfurase: Bathy09g02360, Bathy10g00910.
* THF-polyglutamate <=> THF-polyglutamate. ATP + THF-polyglutamate(n) + L-Glutamate <=> ADP + Orthophosphate + THF-polyglutamate(n+1) (R04241, EC 6.3.2.17). Catalysed by folylpolyglutamate synthase: Bathy10g02810.

Modules complete in this genome
* Tocopherol/tocotorienol biosynthesis, homogentisate + phytyl/geranylgeranyl-PP => tocopherol/tocotorienol (M00112)
* Pyrimidine ribonucleotide biosynthesis, UMP => UDP/UTP,CDP/CTP (M00052)
* C1-unit interconversion, prokaryotes (M00140)
* Glutathione biosynthesis, glutamate => glutathione (M00118)
* Heme biosynthesis, plants and bacteria, glutamate => heme (M00121)
* Biotin biosynthesis, pimeloyl-ACP/CoA => biotin (M00123)
* Lipoic acid biosynthesis, plants and bacteria, octanoyl-ACP => dihydrolipoyl-E2/H (M00881)
* Lipoic acid biosynthesis, eukaryotes, octanoyl-ACP => dihydrolipoyl-H (M00882)
* Pyridoxal phosphate biosynthesis, R5P + glyceraldehyde-3P + glutamine => pyridoxal-P (M00916)
